# Cardiolipin Biosynthesis CL(i-14:0/16:0/i-20:0/i-24:0) (PW237617)

Organism: Homo sapiens
Category: Metabolic

## Reactions among these elements
1. Dihydroxyacetone phosphate + NADH => Glycerol 3-phosphate + NAD; catalysed by Glycerol-3-phosphate dehydrogenase [NAD(+)], cytoplasmic (GPD1)
2. Isotetradecanoyl-CoA + Glycerol 3-phosphate => Coenzyme A + LysoPA(i-14:0/0:0); catalysed by Glycerol-3-phosphate acyltransferase (GPAM)

## Proteins
Glycerol-3-phosphate dehydrogenase [NAD(+)], cytoplasmic (GPD1, P21695); 1-Acyl-sn-glycerol-3-phosphate acyltransferase epsilon (AGPAT5, Q9NUQ2); Phosphatidate cytidylyltransferase 2 (CDS2, O95674); CDP-diacylglycerol--glycerol-3-phosphate 3-phosphatidyltransferase, mitochondrial (PGS1, Q32NB8); Phosphatidylglycerophosphatase and protein-tyrosine phosphatase 1 (PTPMT1, Q8WUK0); Cardiolipin synthase (CRLS1, Q9UJA2); Glycerol-3-phosphate acyltransferase

## Genes in the diagram
GPAM

## Metabolites
CDP-DG(i-20:0/i-24:0); Coenzyme A; Cytidine monophosphate; Cytidine triphosphate; Dihydroxyacetone phosphate; Glycerol 3-phosphate; Hydrogen Ion; Isotetradecanoyl-CoA; LysoPA(i-14:0/0:0); NAD; NADH; PG(16:0/16:0); Phosphate; Pyrophosphate; Water

## Summary
Cardiolipin (CL) is an important component of the inner mitochondrial membrane where it constitutes about 20% of the total lipid composition. It is essential for the optimal function of numerous enzymes that are involved in mitochondrial energy metabolism (Wikipedia). Cardiolipin biosynthesis occurs mainly in the mitochondria, but there also exists an alternative synthesis route for CDP-diacylglycerol that takes place in the endoplasmic reticulum. This second route may supplement this pathway. All membrane-localized enzymes are coloured dark green in the image. First, dihydroxyacetone phosphate (or glycerone phosphate) from glycolysis is used by the cytosolic enzyme glycerol-3-phosphate dehydrogenase [NAD(+)] to synthesize sn-glycerol 3-phosphate. Second, the mitochondrial outer membrane enzyme glycerol-3-phosphate acyltransferase esterifies an acyl-group to the sn-1 position of sn-glycerol 3-phosphate to form 1-acyl-sn-glycerol 3-phosphate (lysophosphatidic acid or LPA). Third, the enzyme 1-acyl-sn-glycerol-3-phosphate acyltransferase converts LPA into phosphatidic acid (PA or 1,2-diacyl-sn-glycerol 3-phosphate) by esterifying an acyl-group to the sn-2 position of the glycerol backbone. PA is then transferred to the inner mitochondrial membrane to continue cardiolipin synthesis. Fourth, magnesium-dependent phosphatidate cytidylyltransferase catalyzes the conversion of PA into CDP-diacylglycerol. Fifth, CDP-diacylglycerol--glycerol-3-phosphate 3-phosphatidyltransferase synthesizes phosphatidylglycerophosphate (PGP). Sixth, phosphatidylglycerophosphatase and protein-tyrosine phosphatase dephosphorylates PGP to form phosphatidylglycerol (PG). Last, cardiolipin synthase catalyzes the synthesis of cardiolipin by transferring a phosphatidyl group from a second CDP-diacylglycerol to PG. It requires a divalent metal cation cofactor.

## References
PMID 16678169, PMID 21173190, PMID 22409430, PMID 16460752